Exchange and demand reactions in Gardnerella vaginalis
Subsystem of 2702.179 (emmamglass/bacterialvaginosis_interactions), a genome-scale metabolic model of Gardnerella vaginalis. It holds 110 reactions.

Boundary reactions, extracellular, both ways: L-ala-L-leu; 3-Methyl-2-oxobutanoate; L-alanine-D-glutamate-meso-2,6-diaminoheptanedioate-D-alanine; Mn2+; 3MOP; Acetyl-ACP; Farnesylfarnesylgeraniol; Malonyl-CoA; UDP-N-acetylglucosamine; K+; hexadecanoyl-acp; Selenite; Sphinganine 1-phosphate; Ca2+; TPP; fructoselysine; 5-Methyltetrahydrofolate; Farnesyldiphosphate; tetracosanoate; Citrate; Tetradecenoyl-CoA; Cl-; dAMP; Catechol; L-ala-L-his; L-met-L-ala; FADH2; Mg; fe3; Tetrathionate; Oxaloacetate; Selenocysteine; Celloheptaose; Dethiobiotin; Co3+; Supraene; Na+; L-Prolinylglycine; L-ala-L-gln; Ala-Ala; H+; H2O; Sulfite; methymenaquinol 7; L-Alanine; L-Arginine; L-Asparagine; L-Aspartate; L-Cysteine; L-Glutamine; L-Glutamate; Glycine; L-Histidine; L-Isoleucine; L-Leucine; L-Lysine; L-Methionine; L-Phenylalanine; L-Proline; L-Serine; L-Threonine; L-Tryptophan; L-Tyrosine; L-Valine; D-Glucose; Co2+; Fe2+; 4MOP; Putrescine; Succinate; PACT; Niacin; LL-2,6-Diaminopimelate; Citrulline; Prephenate; 4-Hydroxybutanoate; Cadaverine; 2-Hydroxybutyrate; 5-10-Methylenetetrahydrofolate; Galactose; Dephospho-CoA; Quinolinate; Sarcosine; Dihydropteroate; N-Acetyl-D-glucosamine1-phosphate; Phenylpropanoate; N-Acetylputrescine; NH3; Phosphopantetheine; Pantoate; FAD; 2-Dehydropantoate; L-Malate; O2; Sulfate; Selenate; 6-hydroxymethyl dihydropterin; N2.

Boundary reactions, cytosol, leaves the system: Biomass.

Boundary reactions, extracellular, leaves the system: 2-Oxoglutarate; Phosphate; Fumarate; (E)-Cinnamate; 1,3-Bisphospho-D-glycerate; Uracil; Cysteamine; Formate; UMP; UTP; Dihydroneopterin.